One subsystem of Lactobacillus sakei strain RI-409 (Tjmoutinho/Lactobacillus), a genome-scale metabolic model of Latilactobacillus sakei: 5 reactions and 4 genes.
The model file names no subsystems; reactions are grouped by the subsystem or pathway that their identifiers have in BiGG, VMH, KEGG or MetaCyc, so a group may be only a fragment of its pathway.

1. (R)-Glycerate:NAD+ oxidoreductase, EC 1.1.1.60
   NAD + Glycerate <=> NADH + H+ + Tartronate semialdehyde  (cytosol)
   Genes: 1599__SBML_DOT'SBML_DOT__peg_._1169 or 1599__SBML_DOT'SBML_DOT__peg_._1169

2. (R)-Glycerate:NADP+ oxidoreductase, EC 1.1.1.60
   NADP + Glycerate <=> NADPH + H+ + Tartronate semialdehyde  (cytosol)
   Genes: 1599__SBML_DOT'SBML_DOT__peg_._1169 or 1599__SBML_DOT'SBML_DOT__peg_._1169

3. glycine synthase, EC 1.4.4.2, 1.8.1.4, 2.1.2.10
   NAD + Glycine + Tetrahydrofolate <=> NADH + CO2 + NH3 + 5-10-Methylenetetrahydrofolate  (cytosol)
   Genes: 1599__SBML_DOT'SBML_DOT__peg_._1987

4. 2-Phosphoglycolate phosphohydrolase, EC 3.1.3.18
   H2O + 2-Phosphoglycolate => Phosphate + Glycolate  (cytosol)
   Genes: 1599__SBML_DOT'SBML_DOT__peg_._933

5. hydroxypyruvate carboxy-lyase (glycolaldehyde-forming), EC 4.1.1.40
   H+ + Hydroxypyruvate <=> CO2 + Glycolaldehyde  (cytosol)
   Genes: 1599__SBML_DOT'SBML_DOT__peg_._1784

Subsystem: Glyoxylate and dicarboxylate metabolism